One subsystem of EMBL GEMs bacterium SIT6, a genome-scale metabolic model of bacterium SIT6: 6 reactions and 1 gene.
The model file names no subsystems; reactions are grouped by the subsystem or pathway that their identifiers have in BiGG, VMH, KEGG or MetaCyc, so a group may be only a fragment of its pathway.

- 1,3-Propanediol [extracellular space] <-> 1,3-Propanediol [periplasm]. 1,3-propanediol transporter via diffusion (extracellular to periplasm), no gene assigned.
- Adenosine [extracellular space] <-> Adenosine [periplasm]. Adenosine transport via diffusion (extracellular to periplasm), no gene assigned.
- Hexadecanoate (n-C16:0) [extracellular space] -> Hexadecanoate (n-C16:0) [periplasm]. Hexadecanoate transport via facilitated irreversible diffusion (extracellular to periplasm), no gene assigned.
- 4-Hydroxyphenylacetate [extracellular space] <-> 4-Hydroxyphenylacetate [periplasm]. 4-hydroxyphenylacetate transport via diffusion (extracellular to periplasm), encoded by WP_062351365.1.
- Protoheme [periplasm] -> Protoheme [extracellular space]. Protoheme transport irreversible out via diffusion (periplasm to extracellular), no gene assigned.
- Uridine [extracellular space] <-> Uridine [periplasm]. Uridine transport via diffusion (extracellular to periplasm), no gene assigned.

Subsystem: Transport, Outer Membrane